Peptidoglycan biosynthesis in Pseudoflavonifractor sp. Marseille-P3106
Subsystem of 1871015.0 (lanl/friendlyNets), a genome-scale metabolic model of Pseudoflavonifractor sp. Marseille-P3106. It holds 7 reactions and 5 genes.
The model file names no subsystems; reactions are grouped by the subsystem or pathway that their identifiers have in BiGG, VMH, KEGG or MetaCyc, so a group may be only a fragment of its pathway.

reaction | equation | compartment | EC | gene rule | PMID
rxn03141_c0: UDP-N-acetylmuramoyl-L-alanyl-D-glutamyl-L-lysine:alanyl-D-alanine | Ala-Ala + UDP-N-acetylmuramoyl-L-alanyl-gamma-D-glutamyl-L-lysine + ATP => ADP + Phosphate + H+ + UDPMurAc(oyl-L-Ala-D-gamma-Glu-L-Lys-D-Ala-D-Ala) | cytosol | 6.3.2.10 | MBU5434559.1 | -
rxn03903_c0: UDPMurAc(oyl-L-Ala-D-gamma-Glu-L-Lys-D-Ala-D-Ala):undecaprenyl-phosphate phospho-N-acetylmuramoyl-pentapeptide-transferase | Undecaprenylphosphate + UDPMurAc(oyl-L-Ala-D-gamma-Glu-L-Lys-D-Ala-D-Ala) <=> MurAc(oyl-L-Ala-D-gamma-Glu-L-Lys-D-Ala-D-Ala)-diphospho- undecaprenol + UMP | cytosol | 2.7.8.13 | MBU5434308.1 | -
rxn03904_c0: UDP-N-acetylmuramoyl-L-alanyl-gamma-D-glutamyl-meso-2,6-diaminopimeloyl-D-alanyl-D-alanine:undecaprenyl-phosphate phospho-N-acetylmuramoyl-pentapeptide-transferase | UDP-N-acetylmuramoyl-L-alanyl-D-glutamyl-6-carboxy-L-lysyl-D-alanyl- D-alanine + Undecaprenylphosphate <=> UMP + Undecaprenyl-diphospho-N-acetylmuramoyl-L-alanyl-D-glutamyl-meso-2-6-diaminopimeloyl-D-alanyl-D-alanine | cytosol | 2.7.8.13 | MBU5434308.1 | -
rxn03408_c0: UDP-N-acetyl-D-glucosamine:undecaprenyl-diphospho-N-acetylmuramoyl-L-alanyl-gamma-D-glutamyl-meso-2,6-diaminopimeloyl-D-alanyl-D-alanine 4-beta-N-acetylglucosaminlytransferase | UDP-N-acetylglucosamine + Undecaprenyl-diphospho-N-acetylmuramoyl-L-alanyl-D-glutamyl-meso-2-6-diaminopimeloyl-D-alanyl-D-alanine <=> UDP + Undecaprenyl-diphospho-N-acetylmuramoyl--N-acetylglucosamine-L-ala-D-glu-meso-2-6-diaminopimeloyl-D-ala-D-ala | cytosol | 2.4.1.227 | MBU5434310.1 | -
rxn03933_c0: UDP-N-acetyl-D-glucosamine:N-acetyl-alpha-D-muramyl(oyl-L-Ala-gamma-D-Glu-L-Lys-D-Ala-D-Ala)-diphosphoundecaprenol 4-beta-N-acetylglucosaminlytransferase | UDP-N-acetylglucosamine + MurAc(oyl-L-Ala-D-gamma-Glu-L-Lys-D-Ala-D-Ala)-diphospho- undecaprenol <=> UDP + Undecaprenyl-diphospho-N-acetylmuramoyl-(N-acetylglucosamine)-L-alanyl-gamma-D-glutamyl-L-lysyl-D-alanyl-D-alanine | cytosol | 2.4.1.227 | MBU5434310.1 | -
rxn03407_c0: Undecaprenyl-diphospho-N-acetylmuramoyl-(N-acetylglucosamine)-L-alanyl-gamma-D-glutamyl-L-lysyl-D-alanyl-D-alanine:ammonia ligase (ADP-forming) | Undecaprenyl-diphospho-N-acetylmuramoyl-(N-acetylglucosamine)-L-alanyl-gamma-D-glutamyl-L-lysyl-D-alanyl-D-alanine + ATP + NH3 => Undecaprenyl-diphospho-N-acetylmuramoyl-(N-acetylglucosamine)-L-alanyl-D-isoglutaminyl-L-lysyl-D-alanyl-D-alanine + ADP + Phosphate + H+ | cytosol | 6.3.5.- | MBU5434516.1 | -
rxn03901_c0: Undecaprenyl-diphosphate phosphohydrolase | H2O + Bactoprenyl diphosphate => Phosphate + 2 H+ + Undecaprenylphosphate | cytosol | 3.6.1.27 | MBU5434325.1 | -